Pathway: Nitrogen cycle - Psychroflexus torquis
KEGG pathway ptq01310
Organism: Psychroflexus torquis (Prokaryotes > Bacteria > Bacteroidota > Psychroflexus)
The steps and any description are KEGG's general ones. This genome's genes are matched to them by orthology.
Class: Pathway map

Reactions
- Nitrous oxide => Nitrogen. Nitrogen + 2 Ferricytochrome c + H2O <=> Nitrous oxide + 2 Ferrocytochrome c + 2 H+ (R02804, EC 1.7.2.4). Catalysed by nitrous-oxide reductase: P700755_000691.
